A KEGG organism pathway
Organism: Ruminococcus sp. FMB-CY1 (Prokaryotes > Bacteria > Clostridia > Ruminococcus)
The steps and any description are KEGG's general ones. This genome's genes are matched to them by orthology.
Only part of this genome's gene assignments is listed here.

Genes:
* trpE (LCN94_09810): anthranilate synthase component I [K01657; EC 4.1.3.27]
* secA (LCN94_10445): preprotein translocase subunit SecA [K03070; EC 7.4.2.8]
* secE (LCN94_10690): preprotein translocase subunit SecE [K03073]
* secG (LCN94_02400): preprotein translocase subunit SecG [K03075]
* secY (LCN94_01130): preprotein translocase subunit SecY [K03076]
* ffh (LCN94_03610): signal recognition particle subunit SRP54 [K03106; EC 3.6.5.4]
* ftsY (LCN94_05600): fused signal recognition particle receptor [K03110]
* yajC (LCN94_07940): preprotein translocase subunit YajC [K03210]

This pathway is Quorum sensing - Ruminococcus sp. FMB-CY1.
KEGG pathway ruc02024
Class: Cellular Processes > Cellular community - prokaryotes

Quorum sensing (QS) is a regulatory system that allows bacteria to share information about cell density and adjust gene expression accordingly. All QS bacteria produce and release chemical signal molecules called autoinducers (AIs) that increase in concentration as a function of cell density. The most commonly studied AIs belong to one of the following three categories: acylated homoserine lactones, also referred to as AI-1, used by Gram-negative bacteria; peptide signals, used by Gram-positive bacteria; and AI-2, used by both Gram-negative and Gram-positive bacteria. QS can be divided into at least 4 steps: production of AIs by the bacterial cell; release of AIs, either actively or passively, into the surrounding environment; recognition of AIs by specific receptors; and leading to changes in gene regulation once they exceed a threshold concentration. The processes controlled by QS include virulence, competence, conjugation, antibiotic production, motility, sporulation, and biofilm formation.
